# Fatty acid metabolism - Thermodesulfovibrio yellowstonii
KEGG pathway tye01212
Organism: Thermodesulfovibrio yellowstonii (Prokaryotes > Bacteria > Nitrospirota > Thermodesulfovibrio)
The steps and any description are KEGG's general ones. This genome's genes are matched to them by orthology.
Class: Pathway map

Fatty acid biosynthesis, initiation (module M00082, complete in this genome):
Step 1: Acetyl-CoA => Malonyl-CoA. ATP + Acetyl-CoA + HCO3- <=> ADP + Orthophosphate + Malonyl-CoA (R00742, EC 6.4.1.2). Catalysed by acetyl-CoA carboxylase, biotin carboxylase subunit: accC1 (THEYE_A0398); acetyl-CoA carboxylase carboxyl transferase subunit alpha: accA (THEYE_A0319); acetyl-CoA carboxylase carboxyl transferase subunit beta: accD (THEYE_A0559); acetyl-CoA carboxylase biotin carboxyl carrier protein: accB (THEYE_A0399).
Step 2: Malonyl-CoA => Malonyl-[acyl-carrier protein]. Malonyl-CoA + Acyl-carrier protein <=> CoA + Malonyl-[acyl-carrier protein] (R01626, EC 2.3.1.39). Catalysed by [acyl-carrier-protein] S-malonyltransferase: fabD (THEYE_A1586), fabD2 (THEYE_A1638).
Step 3: From the substrate of step 1: Acetyl-CoA => Acetyl-[acyl-carrier protein]. Reaction R01624. No gene is listed for this step.
Step 4: Acetyl-[acyl-carrier protein] + Malonyl-[acyl-carrier protein] => Acetoacetyl-[acp]. Acetyl-[acyl-carrier protein] + Malonyl-[acyl-carrier protein] <=> Acetoacetyl-[acp] + CO2 + Acyl-carrier protein (R04355, EC 2.3.1.179). Catalysed by 3-oxoacyl-[acyl-carrier-protein] synthase II: THEYE_A0103.
* Alternative to steps 3-4: Acetyl-CoA + Malonyl-[acyl-carrier protein] => Acetoacetyl-[acp]. Acetyl-CoA + Malonyl-[acyl-carrier protein] <=> Acetoacetyl-[acp] + CoA + CO2 (R10707, EC 2.3.1.180). Catalysed by 3-oxoacyl-[acyl-carrier-protein] synthase III: THEYE_A1477.

Further reactions:
* Acetoacetyl-[acp] => (3R)-3-Hydroxybutanoyl-[acyl-carrier protein]. (3R)-3-Hydroxybutanoyl-[acyl-carrier protein] + NADP+ <=> Acetoacetyl-[acp] + NADPH + H+ (R04533, EC 1.1.1.100). Catalysed by 3-oxoacyl-[acyl-carrier protein] reductase: fabG (THEYE_A0101).
* (3R)-3-Hydroxybutanoyl-[acyl-carrier protein] => But-2-enoyl-[acyl-carrier protein]. (3R)-3-Hydroxybutanoyl-[acyl-carrier protein] <=> But-2-enoyl-[acyl-carrier protein] + H2O (R04428, EC 4.2.1.59). Catalysed by 3-hydroxyacyl-[acyl-carrier-protein] dehydratase: fabZ (THEYE_A0091).
* Butyryl-[acp] + Malonyl-[acyl-carrier protein] => 3-Oxohexanoyl-[acp]. Butyryl-[acp] + Malonyl-[acyl-carrier protein] <=> 3-Oxohexanoyl-[acp] + CO2 + Acyl-carrier protein (R04952, EC 2.3.1.179). Catalysed by 3-oxoacyl-[acyl-carrier-protein] synthase II: THEYE_A0103.
* 3-Oxohexanoyl-[acp] => (3R)-3-Hydroxyhexanoyl-[acyl-carrier protein]. (3R)-3-Hydroxyhexanoyl-[acyl-carrier protein] + NADP+ <=> 3-Oxohexanoyl-[acp] + NADPH + H+ (R04953, EC 1.1.1.100). Catalysed by 3-oxoacyl-[acyl-carrier protein] reductase: fabG.
* (3R)-3-Hydroxyhexanoyl-[acyl-carrier protein] => trans-Hex-2-enoyl-[acp]. (3R)-3-Hydroxyhexanoyl-[acyl-carrier protein] <=> trans-Hex-2-enoyl-[acp] + H2O (R04954, EC 4.2.1.59). Catalysed by 3-hydroxyacyl-[acyl-carrier-protein] dehydratase: fabZ.
* Hexanoyl-[acp] + Malonyl-[acyl-carrier protein] => 3-Oxooctanoyl-[acp]. Hexanoyl-[acp] + Malonyl-[acyl-carrier protein] <=> 3-Oxooctanoyl-[acp] + CO2 + Acyl-carrier protein (R04957, EC 2.3.1.179). Catalysed by 3-oxoacyl-[acyl-carrier-protein] synthase II: THEYE_A0103.
* 3-Oxooctanoyl-[acp] => (3R)-3-Hydroxyoctanoyl-[acyl-carrier protein]. (3R)-3-Hydroxyoctanoyl-[acyl-carrier protein] + NADP+ <=> 3-Oxooctanoyl-[acp] + NADPH + H+ (R04536, EC 1.1.1.100). Catalysed by 3-oxoacyl-[acyl-carrier protein] reductase: fabG.
* (3R)-3-Hydroxyoctanoyl-[acyl-carrier protein] => trans-Oct-2-enoyl-[acp]. (3R)-3-Hydroxyoctanoyl-[acyl-carrier protein] <=> trans-Oct-2-enoyl-[acp] + H2O (R04537, EC 4.2.1.59). Catalysed by 3-hydroxyacyl-[acyl-carrier-protein] dehydratase: fabZ.
* Octanoyl-[acp] + Malonyl-[acyl-carrier protein] => 3-Oxodecanoyl-[acp]. Octanoyl-[acp] + Malonyl-[acyl-carrier protein] <=> 3-Oxodecanoyl-[acp] + CO2 + Acyl-carrier protein (R04960, EC 2.3.1.179). Catalysed by 3-oxoacyl-[acyl-carrier-protein] synthase II: THEYE_A0103.
* 3-Oxodecanoyl-[acp] => (3R)-3-Hydroxydecanoyl-[acyl-carrier protein]. (3R)-3-Hydroxydecanoyl-[acyl-carrier protein] + NADP+ <=> 3-Oxodecanoyl-[acp] + NADPH (R04534, EC 1.1.1.100). Catalysed by 3-oxoacyl-[acyl-carrier protein] reductase: fabG.
* (3R)-3-Hydroxydecanoyl-[acyl-carrier protein] => trans-Dec-2-enoyl-[acp]. (3R)-3-Hydroxydecanoyl-[acyl-carrier protein] <=> trans-Dec-2-enoyl-[acp] + H2O (R04535, EC 4.2.1.59). Catalysed by 3-hydroxyacyl-[acyl-carrier-protein] dehydratase: fabZ.
* Decanoyl-[acp] + Malonyl-[acyl-carrier protein] => 3-Oxododecanoyl-[acp]. Decanoyl-[acp] + Malonyl-[acyl-carrier protein] <=> 3-Oxododecanoyl-[acp] + CO2 + Acyl-carrier protein (R04963, EC 2.3.1.179). Catalysed by 3-oxoacyl-[acyl-carrier-protein] synthase II: THEYE_A0103.
* 3-Oxododecanoyl-[acp] => (3R)-3-Hydroxydodecanoyl-[acyl-carrier protein]. (3R)-3-Hydroxydodecanoyl-[acyl-carrier protein] + NADP+ <=> 3-Oxododecanoyl-[acp] + NADPH + H+ (R04964, EC 1.1.1.100). Catalysed by 3-oxoacyl-[acyl-carrier protein] reductase: fabG.
* (3R)-3-Hydroxydodecanoyl-[acyl-carrier protein] => trans-Dodec-2-enoyl-[acp]. (3R)-3-Hydroxydodecanoyl-[acyl-carrier protein] <=> trans-Dodec-2-enoyl-[acp] + H2O (R04965, EC 4.2.1.59). Catalysed by 3-hydroxyacyl-[acyl-carrier-protein] dehydratase: fabZ.
* Dodecanoyl-[acyl-carrier protein] + Malonyl-[acyl-carrier protein] => 3-Oxotetradecanoyl-[acp]. Dodecanoyl-[acyl-carrier protein] + Malonyl-[acyl-carrier protein] <=> 3-Oxotetradecanoyl-[acp] + CO2 + Acyl-carrier protein (R04726, EC 2.3.1.179). Catalysed by 3-oxoacyl-[acyl-carrier-protein] synthase II: THEYE_A0103.
* 3-Oxotetradecanoyl-[acp] => (3R)-3-Hydroxytetradecanoyl-[acyl-carrier protein]. (3R)-3-Hydroxytetradecanoyl-[acyl-carrier protein] + NADP+ <=> 3-Oxotetradecanoyl-[acp] + NADPH + H+ (R04566, EC 1.1.1.100). Catalysed by 3-oxoacyl-[acyl-carrier protein] reductase: fabG.
* (3R)-3-Hydroxytetradecanoyl-[acyl-carrier protein] => trans-Tetradec-2-enoyl-[acp]. (3R)-3-Hydroxytetradecanoyl-[acyl-carrier protein] <=> trans-Tetradec-2-enoyl-[acp] + H2O (R04568, EC 4.2.1.59). Catalysed by 3-hydroxyacyl-[acyl-carrier-protein] dehydratase: fabZ.
* Tetradecanoyl-[acp] + Malonyl-[acyl-carrier protein] => 3-Oxohexadecanoyl-[acp]. Tetradecanoyl-[acp] + Malonyl-[acyl-carrier protein] <=> 3-Oxohexadecanoyl-[acp] + CO2 + Acyl-carrier protein (R04968, EC 2.3.1.179). Catalysed by 3-oxoacyl-[acyl-carrier-protein] synthase II: THEYE_A0103.
* 3-Oxohexadecanoyl-[acp] => (3R)-3-Hydroxypalmitoyl-[acyl-carrier protein]. (3R)-3-Hydroxypalmitoyl-[acyl-carrier protein] + NADP+ <=> 3-Oxohexadecanoyl-[acp] + NADPH + H+ (R04543, EC 1.1.1.100). Catalysed by 3-oxoacyl-[acyl-carrier protein] reductase: fabG.
* (3R)-3-Hydroxypalmitoyl-[acyl-carrier protein] => trans-Hexadec-2-enoyl-[acp]. (3R)-3-Hydroxypalmitoyl-[acyl-carrier protein] <=> trans-Hexadec-2-enoyl-[acp] + H2O (R04544, EC 4.2.1.59). Catalysed by 3-hydroxyacyl-[acyl-carrier-protein] dehydratase: fabZ.
* Hexadecanoyl-[acp] => 3-Oxostearoyl-[acp]. Hexadecanoyl-[acp] + Malonyl-[acyl-carrier protein] <=> 3-Oxostearoyl-[acp] + Acyl-carrier protein + CO2 (R07762, EC 2.3.1.179). Catalysed by 3-oxoacyl-[acyl-carrier-protein] synthase II: THEYE_A0103.
* 3-Oxostearoyl-[acp] => (3R)-3-Hydroxyoctadecanoyl-[acyl-carrier protein]. 3-Oxostearoyl-[acp] + NADPH + H+ <=> (3R)-3-Hydroxyoctadecanoyl-[acyl-carrier protein] + NADP+ (R07763, EC 1.1.1.100). Catalysed by 3-oxoacyl-[acyl-carrier protein] reductase: fabG.
* (3R)-3-Hydroxyoctadecanoyl-[acyl-carrier protein] => (2E)-Octadecenoyl-[acp]. (3R)-3-Hydroxyoctadecanoyl-[acyl-carrier protein] <=> (2E)-Octadecenoyl-[acp] + H2O (R07764, EC 2.3.1.-, 4.2.1.-). Catalysed by 3-hydroxyacyl-[acyl-carrier-protein] dehydratase: fabZ.

Modules complete in this genome:
* Fatty acid biosynthesis, initiation (M00082)
